837.83 (emmamglass/PATHGENN): Ubiquinone and other terpenoid-quinone biosynthesis
Organism: Porphyromonas gingivalis
17 reactions and 16 genes.
The model file names no subsystems; reactions are grouped by the subsystem or pathway that their identifiers have in BiGG, VMH, KEGG or MetaCyc, so a group may be only a fragment of its pathway.
Identifiers like hmu:Hmuk_1274 are KEGG genes, often of other species, which seem to stand in for this genome's matching genes.

1. R08774, EC 2.1.1.201
   S-Adenosyl-L-methionine + 2-Polyprenyl-6-methoxy-1,4-benzoquinone ⇌ 2-Polyprenyl-3-methyl-6-methoxy-1,4-benzoquinone + S-Adenosyl-homocysteine + H+  (cytosol)
   Genes: hmu:Hmuk_1274 or pgi:PG_0977 or pcre:NCTC12858_00265

2. S-Adenosyl-L-Methione:Demethylmenaquinone Methyltransferase, EC 2.1.1.163
   2dmmq7 + S-Adenosyl-L-methionine ⇌ mql7 + S-Adenosyl-homocysteine + H+  (cytosol)
   Genes: hmu:Hmuk_1274 or pgi:PG_0977 or pcre:NCTC12858_00265

3. S-adenosyl-L-methione:demethylmenaquinol methyltransferase, EC 2.1.1.163
   Demethylmenaquinol + S-Adenosyl-L-methionine ⇌ Menaquinol + S-Adenosyl-homocysteine + H+  (cytosol)
   Genes: hmu:Hmuk_1274 or pgi:PG_0977 or pcre:NCTC12858_00265

4. Nadh:Menaquinone Oxidoreductase, EC 1.6.5.2
   NADH + H+ + mql7 ⇌ NAD + Menaquinol  (cytosol)
   Genes: cvi:CV_0290 or dwd:DSCW_49790

5. rxn03397_c, EC 2.1.1.201
   2-Octaprenyl-6-methoxy-1,4-benzoquinone + S-Adenosyl-L-methionine → 2-Octaprenyl-3-methyl-6-methoxy-1,4-benzoquinone + S-Adenosyl-homocysteine + H+  (cytosol)
   Genes: hmu:Hmuk_1274 or pgi:PG_0977 or pcre:NCTC12858_00265

6. (1R,6R)-6-hydroxy-2-succinylcyclohexa-2,4-diene-1-carboxylate hydrolyase (2-succinylbenzoate-forming), EC 4.2.1.113
   SHCHC → Succinylbenzoate + H2O  (cytosol)
   Genes: falb:HYN59_13235

7. O-Succinylbenzoate:CoA ligase (AMP-forming), EC 6.2.1.26
   Succinylbenzoate + ATP + CoA → Succinylbenzoyl-CoA + PPi + AMP + H+  (cytosol)
   Genes: pgi:PG_1521

8. Naphthoate Synthase, EC 4.1.3.36
   H+ + Succinylbenzoyl-CoA ⇌ H2O + 1,4-Dihydroxy-2-naphthoyl-CoA  (cytosol)
   Genes: tfo:BFO_1953

9. 1,4-dihydroxy-2-naphthoyl-CoA hydrolase, EC 3.1.2.28
   1,4-Dihydroxy-2-naphthoyl-CoA + H2O → 1-4-Dihydroxy-2-naphthoate + CoA + H+  (cytosol)
   Genes: pet:PEIBARAKI_6760

10. rxn04673, EC 2.5.1.-
   Phytyl diphosphate + 1-4-Dihydroxy-2-naphthoate → Demethylphylloquinone + CO2 + PPi + 2 H+  (cytosol)
   Genes: pgi:PG_2187

11. rxn04674, EC 2.1.1.163
   Demethylphylloquinone + S-Adenosyl-L-methionine → Vitamin K1 + S-Adenosyl-homocysteine + H+  (cytosol)
   Genes: hmu:Hmuk_1274 or pgi:PG_0977 or pcre:NCTC12858_00265

12. 4-Hydroxybenzoyl-CoA hydrolase, EC 3.1.2.23
   4-Hydroxybenzoyl-CoA + H2O → CoA + H+ + 4-Hydroxybenzoate  (cytosol)
   Genes: ceb:B0D95_01235

13. All-Trans-Octaprenyl-Diphosphate:4-Hydroxybenzoate 3-Octaprenyltransferase, EC 2.5.1.-, 2.5.1.39
   4-Hydroxybenzoate + Farnesylfarnesylgeraniol → 3-Octaprenyl-4-hydroxybenzoate + PPi + H+  (cytosol)
   Genes: raf:RAF_ORF0954

14. Polyisopentenylpyrolinate:4-hydroxybenzoate nonaprenyltransferase, EC 2.5.1.-, 2.5.1.39
   Polyprenyl diphosphate + 4-Hydroxybenzoate ⇌ 4-Hydroxy-3-polyprenylbenzoate + PPi + H+  (cytosol)
   Genes: raf:RAF_ORF0954

15. Tyrosine Transaminase, EC 2.6.1.1, 2.6.1.5, 2.6.1.57
   L-Tyrosine + 2-Oxoglutarate ⇌ p-hydroxyphenylpyruvate + L-Glutamate  (cytosol)
   Genes: mdv:C5Q96_00430 or metz:METMT2_0222

16. Menf, EC 5.4.4.2, 5.4.99.6
   Chorismate ⇌ Isochorismate  (cytosol)
   Genes: pgi:PG_1525

17. Sephchc Synthase, EC 2.2.1.9
   Isochorismate + 2-Oxoglutarate + H+ → 2-Succinyl-5-enolpyruvyl-6-hydroxy-3-cyclohexene-1-carboxylate + CO2  (cytosol)
   Genes: pgi:PG_1524

Genes: hmu:Hmuk_1274, pgi:PG_0977, pcre:NCTC12858_00265, cvi:CV_0290, dwd:DSCW_49790, raf:RAF_ORF0954, falb:HYN59_13235, pgi:PG_1524, ceb:B0D95_01235, pet:PEIBARAKI_6760, mdv:C5Q96_00430, metz:METMT2_0222, pgi:PG_1521, pgi:PG_2187, pgi:PG_1525, tfo:BFO_1953